Path2Models BMID000000142482: Styrene degradation
Organism: Escherichia coli (strain UM146)
4 reactions and 3 genes.
The model assigns no subsystems; reactions are grouped by the KEGG pathway of their KEGG reaction, so a group may be only a fragment of its pathway. Arrows are two-way because the pipeline did not curate directions.

1. 2-phenylacetamide amidohydrolase (MNXR706_i), EC 3.5.1.4
   H(+) + H2O + 2-phenylacetamide <-> H(+) + NH4(+) + phenylacetate  (intracellular)
   Genes: UM146_07150

2. R05551 (MNXR55043_i), EC 3.5.1.4, 3.5.1.49
   H2O + acrylamide <-> acrylate + NH4(+)  (intracellular)
   Genes: UM146_07150 or MetaCyc_GI9Z_2865_MONOMER or MetaCyc_GI9Z_4231_MONOMER

3. Acrylonitrile aminohydrolase (MNXR9964_i), EC 3.5.5.1, 3.5.5.5, 3.5.5.7
   H(+) + 2 H2O + acrylonitrile <-> H(+) + acrylate + NH4(+)  (intracellular)

4. acrylamide hydro-lyase (MNXR11690_i), EC 4.2.1.66, 4.2.1.84
   H2O + acrylonitrile <-> acrylamide  (intracellular)